# Metabolic pathways - Pieris brassicae (large cabbage white) (part 1 of 9)
KEGG pathway pbx01100
Organism: Pieris brassicae (large cabbage white) (Eukaryotes > Animals > Insects > Lepidoptera)
Genes are placed on KEGG's reference pathway by orthology. The organism may not use every step.
Class: Pathway map

Fatty acid biosynthesis, elongation (module M00083, complete in this genome)
Step 1: Acetyl-[acyl-carrier protein] + Malonyl-[acyl-carrier protein] <=> Acetoacetyl-[acp]. Acetyl-[acyl-carrier protein] + Malonyl-[acyl-carrier protein] <=> Acetoacetyl-[acp] + CO2 + Acyl-carrier protein (R04355, EC 2.3.1.179, 2.3.1.85). Catalysed by fatty acid synthase, animal type: 123709303, FASN1 (123709609), FASN3 (123712767), 123712768, 123712770; 3-oxoacyl-[acyl-carrier-protein] synthase II: 123720887.
Step 2: Acetoacetyl-[acp] <=> (3R)-3-Hydroxybutanoyl-[acyl-carrier protein]. (3R)-3-Hydroxybutanoyl-[acyl-carrier protein] + NADP+ <=> Acetoacetyl-[acp] + NADPH + H+ (R04533, EC 2.3.1.85). Catalysed by fatty acid synthase, animal type: 123709303, FASN1, FASN3, 123712768, 123712770.
Step 3: (3R)-3-Hydroxybutanoyl-[acyl-carrier protein] <=> But-2-enoyl-[acyl-carrier protein]. (3R)-3-Hydroxybutanoyl-[acyl-carrier protein] <=> But-2-enoyl-[acyl-carrier protein] + H2O (R04428, EC 2.3.1.85). Catalysed by fatty acid synthase, animal type: 123709303, FASN1, FASN3, 123712768, 123712770.
Step 4: But-2-enoyl-[acyl-carrier protein] <=> Butyryl-[acp]. Butyryl-[acp] + NADP+ <=> But-2-enoyl-[acyl-carrier protein] + NADPH + H+ (R04430, EC 2.3.1.85, 1.3.1.-). Catalysed by fatty acid synthase, animal type: 123709303, FASN1, FASN3, 123712768, 123712770; mitochondrial enoyl-[acyl-carrier protein] reductase / trans-2-enoyl-CoA reductase: 123712863.
Step 5: Butyryl-[acp] + Malonyl-[acyl-carrier protein] <=> 3-Oxohexanoyl-[acp]. Butyryl-[acp] + Malonyl-[acyl-carrier protein] <=> 3-Oxohexanoyl-[acp] + CO2 + Acyl-carrier protein (R04952, EC 2.3.1.179, 2.3.1.85). Catalysed by fatty acid synthase, animal type: 123709303, FASN1, FASN3, 123712768, 123712770; 3-oxoacyl-[acyl-carrier-protein] synthase II: 123720887.
Step 6: 3-Oxohexanoyl-[acp] <=> (3R)-3-Hydroxyhexanoyl-[acyl-carrier protein]. (3R)-3-Hydroxyhexanoyl-[acyl-carrier protein] + NADP+ <=> 3-Oxohexanoyl-[acp] + NADPH + H+ (R04953, EC 2.3.1.85). Catalysed by fatty acid synthase, animal type: 123709303, FASN1, FASN3, 123712768, 123712770.
Step 7: (3R)-3-Hydroxyhexanoyl-[acyl-carrier protein] <=> trans-Hex-2-enoyl-[acp]. (3R)-3-Hydroxyhexanoyl-[acyl-carrier protein] <=> trans-Hex-2-enoyl-[acp] + H2O (R04954, EC 2.3.1.85). Catalysed by fatty acid synthase, animal type: 123709303, FASN1, FASN3, 123712768, 123712770.
Step 8: trans-Hex-2-enoyl-[acp] <=> Hexanoyl-[acp]. Hexanoyl-[acp] + NADP+ <=> trans-Hex-2-enoyl-[acp] + NADPH + H+ (R04956, EC 2.3.1.85, 1.3.1.-). Catalysed by fatty acid synthase, animal type: 123709303, FASN1, FASN3, 123712768, 123712770; mitochondrial enoyl-[acyl-carrier protein] reductase / trans-2-enoyl-CoA reductase: 123712863.
Step 9: Hexanoyl-[acp] + Malonyl-[acyl-carrier protein] <=> 3-Oxooctanoyl-[acp]. Hexanoyl-[acp] + Malonyl-[acyl-carrier protein] <=> 3-Oxooctanoyl-[acp] + CO2 + Acyl-carrier protein (R04957, EC 2.3.1.179, 2.3.1.85). Catalysed by fatty acid synthase, animal type: 123709303, FASN1, FASN3, 123712768, 123712770; 3-oxoacyl-[acyl-carrier-protein] synthase II: 123720887.
Step 10: 3-Oxooctanoyl-[acp] <=> (3R)-3-Hydroxyoctanoyl-[acyl-carrier protein]. (3R)-3-Hydroxyoctanoyl-[acyl-carrier protein] + NADP+ <=> 3-Oxooctanoyl-[acp] + NADPH + H+ (R04536, EC 2.3.1.85). Catalysed by fatty acid synthase, animal type: 123709303, FASN1, FASN3, 123712768, 123712770.
Step 11: (3R)-3-Hydroxyoctanoyl-[acyl-carrier protein] <=> trans-Oct-2-enoyl-[acp]. (3R)-3-Hydroxyoctanoyl-[acyl-carrier protein] <=> trans-Oct-2-enoyl-[acp] + H2O (R04537, EC 2.3.1.85). Catalysed by fatty acid synthase, animal type: 123709303, FASN1, FASN3, 123712768, 123712770.
Step 12: trans-Oct-2-enoyl-[acp] <=> Octanoyl-[acp]. Octanoyl-[acp] + NADP+ <=> trans-Oct-2-enoyl-[acp] + NADPH + H+ (R04959, EC 2.3.1.85, 1.3.1.-). Catalysed by fatty acid synthase, animal type: 123709303, FASN1, FASN3, 123712768, 123712770; mitochondrial enoyl-[acyl-carrier protein] reductase / trans-2-enoyl-CoA reductase: 123712863.
Step 13: Octanoyl-[acp] + Malonyl-[acyl-carrier protein] <=> 3-Oxodecanoyl-[acp]. Octanoyl-[acp] + Malonyl-[acyl-carrier protein] <=> 3-Oxodecanoyl-[acp] + CO2 + Acyl-carrier protein (R04960, EC 2.3.1.179, 2.3.1.85). Catalysed by fatty acid synthase, animal type: 123709303, FASN1, FASN3, 123712768, 123712770; 3-oxoacyl-[acyl-carrier-protein] synthase II: 123720887.
Step 14: 3-Oxodecanoyl-[acp] <=> (3R)-3-Hydroxydecanoyl-[acyl-carrier protein]. (3R)-3-Hydroxydecanoyl-[acyl-carrier protein] + NADP+ <=> 3-Oxodecanoyl-[acp] + NADPH (R04534, EC 2.3.1.85). Catalysed by fatty acid synthase, animal type: 123709303, FASN1, FASN3, 123712768, 123712770.
Step 15: (3R)-3-Hydroxydecanoyl-[acyl-carrier protein] <=> trans-Dec-2-enoyl-[acp]. (3R)-3-Hydroxydecanoyl-[acyl-carrier protein] <=> trans-Dec-2-enoyl-[acp] + H2O (R04535, EC 2.3.1.85). Catalysed by fatty acid synthase, animal type: 123709303, FASN1, FASN3, 123712768, 123712770.
Step 16: trans-Dec-2-enoyl-[acp] <=> Decanoyl-[acp]. Decanoyl-[acp] + NADP+ <=> trans-Dec-2-enoyl-[acp] + NADPH + H+ (R04962, EC 2.3.1.85, 1.3.1.-). Catalysed by fatty acid synthase, animal type: 123709303, FASN1, FASN3, 123712768, 123712770; mitochondrial enoyl-[acyl-carrier protein] reductase / trans-2-enoyl-CoA reductase: 123712863.
Step 17: Decanoyl-[acp] + Malonyl-[acyl-carrier protein] <=> 3-Oxododecanoyl-[acp]. Decanoyl-[acp] + Malonyl-[acyl-carrier protein] <=> 3-Oxododecanoyl-[acp] + CO2 + Acyl-carrier protein (R04963, EC 2.3.1.179, 2.3.1.85). Catalysed by fatty acid synthase, animal type: 123709303, FASN1, FASN3, 123712768, 123712770; 3-oxoacyl-[acyl-carrier-protein] synthase II: 123720887.
Step 18: 3-Oxododecanoyl-[acp] <=> (3R)-3-Hydroxydodecanoyl-[acyl-carrier protein]. (3R)-3-Hydroxydodecanoyl-[acyl-carrier protein] + NADP+ <=> 3-Oxododecanoyl-[acp] + NADPH + H+ (R04964, EC 2.3.1.85). Catalysed by fatty acid synthase, animal type: 123709303, FASN1, FASN3, 123712768, 123712770.
Step 19: (3R)-3-Hydroxydodecanoyl-[acyl-carrier protein] <=> trans-Dodec-2-enoyl-[acp]. (3R)-3-Hydroxydodecanoyl-[acyl-carrier protein] <=> trans-Dodec-2-enoyl-[acp] + H2O (R04965, EC 2.3.1.85). Catalysed by fatty acid synthase, animal type: 123709303, FASN1, FASN3, 123712768, 123712770.
Step 20: trans-Dodec-2-enoyl-[acp] <=> Dodecanoyl-[acyl-carrier protein]. Dodecanoyl-[acyl-carrier protein] + NADP+ <=> trans-Dodec-2-enoyl-[acp] + NADPH + H+ (R04725, EC 2.3.1.85, 1.3.1.-). Catalysed by fatty acid synthase, animal type: 123709303, FASN1, FASN3, 123712768, 123712770; mitochondrial enoyl-[acyl-carrier protein] reductase / trans-2-enoyl-CoA reductase: 123712863.
Step 21: Dodecanoyl-[acyl-carrier protein] + Malonyl-[acyl-carrier protein] <=> 3-Oxotetradecanoyl-[acp]. Dodecanoyl-[acyl-carrier protein] + Malonyl-[acyl-carrier protein] <=> 3-Oxotetradecanoyl-[acp] + CO2 + Acyl-carrier protein (R04726, EC 2.3.1.179, 2.3.1.85). Catalysed by fatty acid synthase, animal type: 123709303, FASN1, FASN3, 123712768, 123712770; 3-oxoacyl-[acyl-carrier-protein] synthase II: 123720887.
Step 22: 3-Oxotetradecanoyl-[acp] <=> (3R)-3-Hydroxytetradecanoyl-[acyl-carrier protein]. (3R)-3-Hydroxytetradecanoyl-[acyl-carrier protein] + NADP+ <=> 3-Oxotetradecanoyl-[acp] + NADPH + H+ (R04566, EC 2.3.1.85). Catalysed by fatty acid synthase, animal type: 123709303, FASN1, FASN3, 123712768, 123712770.
Step 23: (3R)-3-Hydroxytetradecanoyl-[acyl-carrier protein] <=> trans-Tetradec-2-enoyl-[acp]. (3R)-3-Hydroxytetradecanoyl-[acyl-carrier protein] <=> trans-Tetradec-2-enoyl-[acp] + H2O (R04568, EC 2.3.1.85). Catalysed by fatty acid synthase, animal type: 123709303, FASN1, FASN3, 123712768, 123712770.
Step 24: trans-Tetradec-2-enoyl-[acp] <=> Tetradecanoyl-[acp]. Tetradecanoyl-[acp] + NADP+ <=> trans-Tetradec-2-enoyl-[acp] + NADPH + H+ (R04967, EC 2.3.1.85, 1.3.1.-). Catalysed by fatty acid synthase, animal type: 123709303, FASN1, FASN3, 123712768, 123712770; mitochondrial enoyl-[acyl-carrier protein] reductase / trans-2-enoyl-CoA reductase: 123712863.
Step 25: Tetradecanoyl-[acp] + Malonyl-[acyl-carrier protein] <=> 3-Oxohexadecanoyl-[acp]. Tetradecanoyl-[acp] + Malonyl-[acyl-carrier protein] <=> 3-Oxohexadecanoyl-[acp] + CO2 + Acyl-carrier protein (R04968, EC 2.3.1.179, 2.3.1.85). Catalysed by fatty acid synthase, animal type: 123709303, FASN1, FASN3, 123712768, 123712770; 3-oxoacyl-[acyl-carrier-protein] synthase II: 123720887.
Step 26: 3-Oxohexadecanoyl-[acp] <=> (3R)-3-Hydroxypalmitoyl-[acyl-carrier protein]. (3R)-3-Hydroxypalmitoyl-[acyl-carrier protein] + NADP+ <=> 3-Oxohexadecanoyl-[acp] + NADPH + H+ (R04543, EC 2.3.1.85). Catalysed by fatty acid synthase, animal type: 123709303, FASN1, FASN3, 123712768, 123712770.
Step 27: (3R)-3-Hydroxypalmitoyl-[acyl-carrier protein] <=> trans-Hexadec-2-enoyl-[acp]. (3R)-3-Hydroxypalmitoyl-[acyl-carrier protein] <=> trans-Hexadec-2-enoyl-[acp] + H2O (R04544, EC 2.3.1.85). Catalysed by fatty acid synthase, animal type: 123709303, FASN1, FASN3, 123712768, 123712770.
Step 28: trans-Hexadec-2-enoyl-[acp] <=> Hexadecanoyl-[acp]. Hexadecanoyl-[acp] + NADP+ <=> trans-Hexadec-2-enoyl-[acp] + NADPH + H+ (R04970, EC 2.3.1.85, 1.3.1.-). Catalysed by fatty acid synthase, animal type: 123709303, FASN1, FASN3, 123712768, 123712770; mitochondrial enoyl-[acyl-carrier protein] reductase / trans-2-enoyl-CoA reductase: 123712863.

beta-Oxidation (module M00087, complete in this genome)
Step 1: Palmitoyl-CoA <=> trans-Hexadec-2-enoyl-CoA. Palmitoyl-CoA + FAD <=> trans-Hexadec-2-enoyl-CoA + FADH2 (R01279, EC 1.3.3.6, 1.3.8.7, 1.3.8.9). Catalysed by acyl-CoA oxidase: ACOX1 (123714067), 123714331, 123714374, 123714602, 123720434, Acox3 (123720544); acyl-CoA dehydrogenase: Mcad (123718442); very long chain acyl-CoA dehydrogenase: Acadvl (123714584).
Step 2: trans-Hexadec-2-enoyl-CoA <=> (S)-3-Hydroxyhexadecanoyl-CoA. (S)-3-Hydroxyhexadecanoyl-CoA <=> trans-Hexadec-2-enoyl-CoA + H2O (R04738, EC 4.2.1.17). Catalysed by enoyl-CoA hydratase: Echs1 (123712590); enoyl-CoA hydratase / long-chain 3-hydroxyacyl-CoA dehydrogenase: Mtpalpha (123711906).
Step 3: (S)-3-Hydroxyhexadecanoyl-CoA <=> 3-Oxopalmitoyl-CoA. (S)-3-Hydroxyhexadecanoyl-CoA + NAD+ <=> 3-Oxopalmitoyl-CoA + NADH + H+ (R04737, EC 1.1.1.211, 1.1.1.35). Catalysed by 3-hydroxyacyl-CoA dehydrogenase: 123713118, 3HCD (123713618); enoyl-CoA hydratase / long-chain 3-hydroxyacyl-CoA dehydrogenase: Mtpalpha.
Step 4: 3-Oxopalmitoyl-CoA <=> Tetradecanoyl-CoA + Acetyl-CoA. Tetradecanoyl-CoA + Acetyl-CoA <=> CoA + 3-Oxopalmitoyl-CoA (R03991, EC 2.3.1.16). Catalysed by acetyl-CoA acyltransferase 2: 123714932, yip2 (123714933), 123715610; acetyl-CoA acyltransferase: Mtpbeta (123707793).
Step 5: Tetradecanoyl-CoA <=> trans-Tetradec-2-enoyl-CoA. Tetradecanoyl-CoA + FAD <=> trans-Tetradec-2-enoyl-CoA + FADH2 (R03990, EC 1.3.3.6, 1.3.8.7, 1.3.8.9). Catalysed by acyl-CoA oxidase: ACOX1, 123714331, 123714374, 123714602, 123720434, Acox3; acyl-CoA dehydrogenase: Mcad; very long chain acyl-CoA dehydrogenase: Acadvl.
Step 6: trans-Tetradec-2-enoyl-CoA <=> (S)-3-Hydroxytetradecanoyl-CoA. (S)-3-Hydroxytetradecanoyl-CoA <=> trans-Tetradec-2-enoyl-CoA + H2O (R04740, EC 4.2.1.17). Catalysed by enoyl-CoA hydratase: Echs1; enoyl-CoA hydratase / long-chain 3-hydroxyacyl-CoA dehydrogenase: Mtpalpha.
Step 7: (S)-3-Hydroxytetradecanoyl-CoA <=> 3-Oxotetradecanoyl-CoA. (S)-3-Hydroxytetradecanoyl-CoA + NAD+ <=> 3-Oxotetradecanoyl-CoA + NADH (R04739, EC 1.1.1.211, 1.1.1.35). Catalysed by 3-hydroxyacyl-CoA dehydrogenase: 123713118, 3HCD; enoyl-CoA hydratase / long-chain 3-hydroxyacyl-CoA dehydrogenase: Mtpalpha.
Step 8: 3-Oxotetradecanoyl-CoA <=> Lauroyl-CoA + Acetyl-CoA. Lauroyl-CoA + Acetyl-CoA <=> CoA + 3-Oxotetradecanoyl-CoA (R03858, EC 2.3.1.16). Catalysed by acetyl-CoA acyltransferase 2: 123714932, yip2, 123715610; acetyl-CoA acyltransferase: Mtpbeta.
Step 9: Lauroyl-CoA <=> 2-trans-Dodecenoyl-CoA. Lauroyl-CoA + FAD <=> 2-trans-Dodecenoyl-CoA + FADH2 (R03857, EC 1.3.3.6, 1.3.8.7). Catalysed by acyl-CoA oxidase: ACOX1, 123714331, 123714374, 123714602, 123720434, Acox3; acyl-CoA dehydrogenase: Mcad.
Step 10: 2-trans-Dodecenoyl-CoA <=> (S)-3-Hydroxydodecanoyl-CoA. (S)-3-Hydroxydodecanoyl-CoA <=> 2-trans-Dodecenoyl-CoA + H2O (R04170, EC 4.2.1.17). Catalysed by enoyl-CoA hydratase: Echs1; enoyl-CoA hydratase / long-chain 3-hydroxyacyl-CoA dehydrogenase: Mtpalpha.
Step 11: (S)-3-Hydroxydodecanoyl-CoA <=> 3-Oxododecanoyl-CoA. (S)-3-Hydroxydodecanoyl-CoA + NAD+ <=> 3-Oxododecanoyl-CoA + NADH + H+ (R04741, EC 1.1.1.211, 1.1.1.35). Catalysed by 3-hydroxyacyl-CoA dehydrogenase: 123713118, 3HCD; enoyl-CoA hydratase / long-chain 3-hydroxyacyl-CoA dehydrogenase: Mtpalpha.
Step 12: 3-Oxododecanoyl-CoA <=> Decanoyl-CoA + Acetyl-CoA. Decanoyl-CoA + Acetyl-CoA <=> CoA + 3-Oxododecanoyl-CoA (R04742, EC 2.3.1.16). Catalysed by acetyl-CoA acyltransferase 2: 123714932, yip2, 123715610; acetyl-CoA acyltransferase: Mtpbeta.
Step 13: Decanoyl-CoA <=> trans-Dec-2-enoyl-CoA. Decanoyl-CoA + FAD <=> trans-Dec-2-enoyl-CoA + FADH2 (R04754, EC 1.3.3.6, 1.3.8.7). Catalysed by acyl-CoA oxidase: ACOX1, 123714331, 123714374, 123714602, 123720434, Acox3; acyl-CoA dehydrogenase: Mcad.
Step 14: trans-Dec-2-enoyl-CoA <=> (S)-Hydroxydecanoyl-CoA. (S)-Hydroxydecanoyl-CoA <=> trans-Dec-2-enoyl-CoA + H2O (R04744, EC 4.2.1.17). Catalysed by enoyl-CoA hydratase: Echs1; enoyl-CoA hydratase / long-chain 3-hydroxyacyl-CoA dehydrogenase: Mtpalpha.
Step 15: (S)-Hydroxydecanoyl-CoA <=> 3-Oxodecanoyl-CoA. (S)-Hydroxydecanoyl-CoA + NAD+ <=> 3-Oxodecanoyl-CoA + NADH + H+ (R04743, EC 1.1.1.211, 1.1.1.35). Catalysed by 3-hydroxyacyl-CoA dehydrogenase: 123713118, 3HCD; enoyl-CoA hydratase / long-chain 3-hydroxyacyl-CoA dehydrogenase: Mtpalpha.
Step 16: 3-Oxodecanoyl-CoA <=> Octanoyl-CoA + Acetyl-CoA. Octanoyl-CoA + Acetyl-CoA <=> CoA + 3-Oxodecanoyl-CoA (R03778, EC 2.3.1.16). Catalysed by acetyl-CoA acyltransferase 2: 123714932, yip2, 123715610; acetyl-CoA acyltransferase: Mtpbeta.
Step 17: Octanoyl-CoA <=> trans-Oct-2-enoyl-CoA. Octanoyl-CoA + FAD <=> trans-Oct-2-enoyl-CoA + FADH2 (R03777, EC 1.3.3.6, 1.3.8.7). Catalysed by acyl-CoA oxidase: ACOX1, 123714331, 123714374, 123714602, 123720434, Acox3; acyl-CoA dehydrogenase: Mcad.
Step 18: trans-Oct-2-enoyl-CoA <=> (S)-3-Hydroxyoctanoyl-CoA. (S)-3-Hydroxyoctanoyl-CoA <=> trans-Oct-2-enoyl-CoA + H2O (R04746, EC 4.2.1.17). Catalysed by enoyl-CoA hydratase: Echs1; enoyl-CoA hydratase / long-chain 3-hydroxyacyl-CoA dehydrogenase: Mtpalpha.
Step 19: (S)-3-Hydroxyoctanoyl-CoA <=> 3-Oxooctanoyl-CoA. (S)-3-Hydroxyoctanoyl-CoA + NAD+ <=> 3-Oxooctanoyl-CoA + NADH + H+ (R04745, EC 1.1.1.211, 1.1.1.35). Catalysed by 3-hydroxyacyl-CoA dehydrogenase: 123713118, 3HCD; enoyl-CoA hydratase / long-chain 3-hydroxyacyl-CoA dehydrogenase: Mtpalpha.
Step 20: 3-Oxooctanoyl-CoA <=> Hexanoyl-CoA + Acetyl-CoA. Hexanoyl-CoA + Acetyl-CoA <=> CoA + 3-Oxooctanoyl-CoA (R04747, EC 2.3.1.16). Catalysed by acetyl-CoA acyltransferase 2: 123714932, yip2, 123715610; acetyl-CoA acyltransferase: Mtpbeta.
Step 21: Hexanoyl-CoA <=> trans-Hex-2-enoyl-CoA. Hexanoyl-CoA + FAD <=> trans-Hex-2-enoyl-CoA + FADH2 (R04751, EC 1.3.3.6, 1.3.8.1, 1.3.8.5, 1.3.8.7). Catalysed by acyl-CoA oxidase: ACOX1, 123714331, 123714374, 123714602, 123720434, Acox3; butyryl-CoA dehydrogenase: Arc42 (123709679); acyl-CoA dehydrogenase: Mcad; short-chain 2-methylacyl-CoA dehydrogenase: Acade (123719968).
Step 22: trans-Hex-2-enoyl-CoA <=> (S)-Hydroxyhexanoyl-CoA. (S)-Hydroxyhexanoyl-CoA <=> trans-Hex-2-enoyl-CoA + H2O (R04749, EC 4.2.1.17). Catalysed by enoyl-CoA hydratase: Echs1; enoyl-CoA hydratase / long-chain 3-hydroxyacyl-CoA dehydrogenase: Mtpalpha.
Step 23: (S)-Hydroxyhexanoyl-CoA <=> 3-Oxohexanoyl-CoA. (S)-Hydroxyhexanoyl-CoA + NAD+ <=> 3-Oxohexanoyl-CoA + NADH + H+ (R04748, EC 1.1.1.211, 1.1.1.35). Catalysed by 3-hydroxyacyl-CoA dehydrogenase: 123713118, 3HCD; enoyl-CoA hydratase / long-chain 3-hydroxyacyl-CoA dehydrogenase: Mtpalpha.
Step 24: 3-Oxohexanoyl-CoA <=> Butanoyl-CoA + Acetyl-CoA. Acetyl-CoA + Butanoyl-CoA <=> CoA + 3-Oxohexanoyl-CoA (R01177, EC 2.3.1.16, 2.3.1.9). Catalysed by acetyl-CoA C-acetyltransferase: 123710501, Acat1 (123713410); acetyl-CoA acyltransferase 2: 123714932, yip2, 123715610; acetyl-CoA acyltransferase: Mtpbeta.
Step 25: Butanoyl-CoA <=> Crotonoyl-CoA. Butanoyl-CoA + FAD <=> FADH2 + Crotonoyl-CoA (R01175, EC 1.3.3.6, 1.3.8.1, 1.3.8.7). Catalysed by acyl-CoA oxidase: ACOX1, 123714331, 123714374, 123714602, 123720434, Acox3; butyryl-CoA dehydrogenase: Arc42; acyl-CoA dehydrogenase: Mcad; short-chain 2-methylacyl-CoA dehydrogenase: Acade.
Step 26: Crotonoyl-CoA <=> (S)-3-Hydroxybutanoyl-CoA. (S)-3-Hydroxybutanoyl-CoA <=> Crotonoyl-CoA + H2O (R03026, EC 4.2.1.17). Catalysed by enoyl-CoA hydratase: Echs1; enoyl-CoA hydratase / long-chain 3-hydroxyacyl-CoA dehydrogenase: Mtpalpha.
Step 27: (S)-3-Hydroxybutanoyl-CoA <=> Acetoacetyl-CoA. (S)-3-Hydroxybutanoyl-CoA + NAD+ <=> Acetoacetyl-CoA + NADH + H+ (R01975, EC 1.1.1.35). Catalysed by 3-hydroxyacyl-CoA dehydrogenase: 123713118, 3HCD.
Step 28: Acetoacetyl-CoA <=> Acetyl-CoA. 2 Acetyl-CoA <=> CoA + Acetoacetyl-CoA (R00238, EC 2.3.1.16, 2.3.1.9). Catalysed by acetyl-CoA C-acetyltransferase: 123710501, Acat1; acetyl-CoA acyltransferase 2: 123714932, yip2, 123715610; acetyl-CoA acyltransferase: Mtpbeta.

Fatty acid elongation in mitochondria (module M00085, complete in this genome)
Step 1: Acyl-CoA + Acetyl-CoA => 3-Oxoacyl-CoA. Acyl-CoA + Acetyl-CoA <=> CoA + 3-Oxoacyl-CoA (R00391, EC 2.3.1.16). Catalysed by acetyl-CoA acyltransferase 2: 123714932, yip2, 123715610; acetyl-CoA acyltransferase: Mtpbeta.
Step 2: 3-Oxoacyl-CoA => (3S)-3-Hydroxyacyl-CoA. (3S)-3-Hydroxyacyl-CoA + NAD+ <=> 3-Oxoacyl-CoA + NADH + H+ (R01778, EC 1.1.1.211, 1.1.1.35). Catalysed by 3-hydroxyacyl-CoA dehydrogenase: 123713118, 3HCD; enoyl-CoA hydratase / long-chain 3-hydroxyacyl-CoA dehydrogenase: Mtpalpha.
Step 3: (3S)-3-Hydroxyacyl-CoA => trans-2,3-Dehydroacyl-CoA. (3S)-3-Hydroxyacyl-CoA <=> trans-2,3-Dehydroacyl-CoA + H2O (R02685, EC 4.2.1.17). Catalysed by enoyl-CoA hydratase: Echs1; enoyl-CoA hydratase / long-chain 3-hydroxyacyl-CoA dehydrogenase: Mtpalpha.
Step 4: trans-2,3-Dehydroacyl-CoA => Acyl-CoA. Acyl-CoA + NADP+ <=> trans-2,3-Dehydroacyl-CoA + NADPH + H+ (R07162, EC 1.3.1.38). Catalysed by mitochondrial enoyl-[acyl-carrier protein] reductase / trans-2-enoyl-CoA reductase: 123712863.
Step 5: From the substrate of step 1: Butanoyl-CoA + Acetyl-CoA <=> 3-Oxohexanoyl-CoA. Reaction R01177 (123710501, Acat1, 123714932, yip2, 123715610, Mtpbeta), as in step 24 of module M00087.
Step 6: 3-Oxohexanoyl-CoA <=> (S)-Hydroxyhexanoyl-CoA. Reaction R04748 (123713118, 3HCD, Mtpalpha), as in step 23 of module M00087.
Step 7: (S)-Hydroxyhexanoyl-CoA <=> trans-Hex-2-enoyl-CoA. Reaction R04749 (Echs1, Mtpalpha), as in step 22 of module M00087.
Step 8: trans-Hex-2-enoyl-CoA <=> Hexanoyl-CoA. trans-Hex-2-enoyl-CoA + NADPH + H+ <=> Hexanoyl-CoA + NADP+ (R06985, EC 1.3.1.38). Catalysed by mitochondrial enoyl-[acyl-carrier protein] reductase / trans-2-enoyl-CoA reductase: 123712863.
Step 9: Hexanoyl-CoA + Acetyl-CoA <=> 3-Oxooctanoyl-CoA. Reaction R04747 (123714932, yip2, 123715610, Mtpbeta), as in step 20 of module M00087.
Step 10: 3-Oxooctanoyl-CoA <=> (S)-3-Hydroxyoctanoyl-CoA. Reaction R04745 (123713118, 3HCD, Mtpalpha), as in step 19 of module M00087.
Step 11: (S)-3-Hydroxyoctanoyl-CoA <=> trans-Oct-2-enoyl-CoA. Reaction R04746 (Echs1, Mtpalpha), as in step 18 of module M00087.
Step 12: trans-Oct-2-enoyl-CoA <=> Octanoyl-CoA. Octanoyl-CoA + NADP+ <=> trans-Oct-2-enoyl-CoA + NADPH + H+ (R03776, EC 1.3.1.38). Catalysed by mitochondrial enoyl-[acyl-carrier protein] reductase / trans-2-enoyl-CoA reductase: 123712863.
Step 13: Octanoyl-CoA + Acetyl-CoA <=> 3-Oxodecanoyl-CoA. Reaction R03778 (123714932, yip2, 123715610, Mtpbeta), as in step 16 of module M00087.
Step 14: 3-Oxodecanoyl-CoA <=> (S)-Hydroxydecanoyl-CoA. Reaction R04743 (123713118, 3HCD, Mtpalpha), as in step 15 of module M00087.
Step 15: (S)-Hydroxydecanoyl-CoA <=> trans-Dec-2-enoyl-CoA. Reaction R04744 (Echs1, Mtpalpha), as in step 14 of module M00087.
Step 16: trans-Dec-2-enoyl-CoA <=> Decanoyl-CoA. Decanoyl-CoA + NADP+ <=> trans-Dec-2-enoyl-CoA + NADPH + H+ (R04753, EC 1.3.1.38). Catalysed by mitochondrial enoyl-[acyl-carrier protein] reductase / trans-2-enoyl-CoA reductase: 123712863.
Step 17: Decanoyl-CoA + Acetyl-CoA <=> 3-Oxododecanoyl-CoA. Reaction R04742 (123714932, yip2, 123715610, Mtpbeta), as in step 12 of module M00087.
Step 18: 3-Oxododecanoyl-CoA <=> (S)-3-Hydroxydodecanoyl-CoA. Reaction R04741 (123713118, 3HCD, Mtpalpha), as in step 11 of module M00087.
Step 19: (S)-3-Hydroxydodecanoyl-CoA <=> 2-trans-Dodecenoyl-CoA. Reaction R04170 (Echs1, Mtpalpha), as in step 10 of module M00087.
Step 20: 2-trans-Dodecenoyl-CoA <=> Lauroyl-CoA. Lauroyl-CoA + NADP+ <=> 2-trans-Dodecenoyl-CoA + NADPH + H+ (R03856, EC 1.3.1.38). Catalysed by mitochondrial enoyl-[acyl-carrier protein] reductase / trans-2-enoyl-CoA reductase: 123712863.
Step 21: Lauroyl-CoA + Acetyl-CoA <=> 3-Oxotetradecanoyl-CoA. Reaction R03858 (123714932, yip2, 123715610, Mtpbeta), as in step 8 of module M00087.
Step 22: 3-Oxotetradecanoyl-CoA <=> (S)-3-Hydroxytetradecanoyl-CoA. Reaction R04739 (123713118, 3HCD, Mtpalpha), as in step 7 of module M00087.
Step 23: (S)-3-Hydroxytetradecanoyl-CoA <=> trans-Tetradec-2-enoyl-CoA. Reaction R04740 (Echs1, Mtpalpha), as in step 6 of module M00087.
Step 24: trans-Tetradec-2-enoyl-CoA <=> Tetradecanoyl-CoA. Tetradecanoyl-CoA + NADP+ <=> trans-Tetradec-2-enoyl-CoA + NADPH + H+ (R03989, EC 1.3.1.38). Catalysed by mitochondrial enoyl-[acyl-carrier protein] reductase / trans-2-enoyl-CoA reductase: 123712863.
Step 25: Tetradecanoyl-CoA + Acetyl-CoA <=> 3-Oxopalmitoyl-CoA. Reaction R03991 (123714932, yip2, 123715610, Mtpbeta), as in step 4 of module M00087.
Step 26: 3-Oxopalmitoyl-CoA <=> (S)-3-Hydroxyhexadecanoyl-CoA. Reaction R04737 (123713118, 3HCD, Mtpalpha), as in step 3 of module M00087.
Step 27: (S)-3-Hydroxyhexadecanoyl-CoA <=> trans-Hexadec-2-enoyl-CoA. Reaction R04738 (Echs1, Mtpalpha), as in step 2 of module M00087.
Step 28: trans-Hexadec-2-enoyl-CoA <=> Palmitoyl-CoA. Palmitoyl-CoA + NADP+ <=> trans-Hexadec-2-enoyl-CoA + NADPH + H+ (R01278, EC 1.3.1.38). Catalysed by mitochondrial enoyl-[acyl-carrier protein] reductase / trans-2-enoyl-CoA reductase: 123712863.

Citrate cycle (TCA cycle, Krebs cycle) (module M00009, complete in this genome)
Step 1: Acetyl-CoA + Oxaloacetate <=> Citrate. Citrate + CoA <=> Acetyl-CoA + H2O + Oxaloacetate (R00351, EC 2.3.3.1). Catalysed by citrate synthase: kdn (123718377).
Step 2: Citrate <=> Isocitrate. Citrate <=> cis-Aconitate + H2O (R01325, EC 4.2.1.3). Catalysed by aconitate hydratase: mAcon1 (123709128), 123714888. Then: Isocitrate <=> cis-Aconitate + H2O (R01900, EC 4.2.1.3). Catalysed by aconitate hydratase: mAcon1, 123714888. Alternatively: Citrate <=> Isocitrate (R01324, EC 4.2.1.3). Catalysed by aconitate hydratase: mAcon1, 123714888.
Step 3: Isocitrate <=> 2-Oxoglutarate. Isocitrate + NADP+ <=> Oxalosuccinate + NADPH + H+ (R01899, EC 1.1.1.42). Catalysed by isocitrate dehydrogenase: Idh (123711210), 123717677. Then: Oxalosuccinate <=> 2-Oxoglutarate + CO2 (R00268, EC 1.1.1.42). Catalysed by isocitrate dehydrogenase: Idh, 123717677. Alternatively: Isocitrate + NADP+ <=> 2-Oxoglutarate + CO2 + NADPH + H+ (R00267, EC 1.1.1.42). Catalysed by isocitrate dehydrogenase: Idh, 123717677. Alternatively: Isocitrate + NAD+ <=> 2-Oxoglutarate + CO2 + NADH + H+ (R00709, EC 1.1.1.41). Catalysed by isocitrate dehydrogenase (NAD+): Idh3a (123706899), Idh3b (123711532), Idh3g (123717150).
Step 4: 2-Oxoglutarate + Enzyme N6-(lipoyl)lysine => [Dihydrolipoyllysine-residue succinyltransferase] S-succinyldihydrolipoyllysine. 2-Oxoglutarate + Thiamin diphosphate <=> 3-Carboxy-1-hydroxypropyl-ThPP + CO2 (R00621, EC 1.2.4.2). Catalysed by 2-oxoglutarate dehydrogenase E1 component: Nc73EF (123707522), 123708834. Then: 3-Carboxy-1-hydroxypropyl-ThPP + Enzyme N6-(lipoyl)lysine <=> [Dihydrolipoyllysine-residue succinyltransferase] S-succinyldihydrolipoyllysine + Thiamin diphosphate (R03316, EC 1.2.4.2). Catalysed by 2-oxoglutarate dehydrogenase E1 component: Nc73EF, 123708834. Alternatively: 2-Oxoglutarate + Enzyme N6-(lipoyl)lysine <=> [Dihydrolipoyllysine-residue succinyltransferase] S-succinyldihydrolipoyllysine + CO2 (R01700, EC 1.2.4.2). Catalysed by 2-oxoglutarate dehydrogenase E1 component: Nc73EF, 123708834.
Step 5: [Dihydrolipoyllysine-residue succinyltransferase] S-succinyldihydrolipoyllysine => Succinyl-CoA + Enzyme N6-(dihydrolipoyl)lysine. Succinyl-CoA + Enzyme N6-(dihydrolipoyl)lysine <=> CoA + [Dihydrolipoyllysine-residue succinyltransferase] S-succinyldihydrolipoyllysine (R02570, EC 2.3.1.61). Catalysed by 2-oxoglutarate dehydrogenase E2 component (dihydrolipoamide succinyltransferase): 123716205, 123718061.
Step 6: Enzyme N6-(dihydrolipoyl)lysine <=> Enzyme N6-(lipoyl)lysine. Enzyme N6-(dihydrolipoyl)lysine + NAD+ <=> Enzyme N6-(lipoyl)lysine + NADH + H+ (R07618, EC 1.8.1.4). Catalysed by dihydrolipoyl dehydrogenase: DLDH (123709009).
Step 7: Succinyl-CoA <=> Succinate. GTP + Succinate + CoA <=> GDP + Orthophosphate + Succinyl-CoA (R00432, EC 6.2.1.4). Catalysed by succinyl-CoA synthetase alpha subunit: Scsalpha1 (123710246); succinyl-CoA synthetase beta subunit: ScsbetaG (123707457), ScsbetaA (123717758). Alternatively: ITP + Succinate + CoA <=> IDP + Orthophosphate + Succinyl-CoA (R00727, EC 6.2.1.4). Catalysed by succinyl-CoA synthetase alpha subunit: Scsalpha1; succinyl-CoA synthetase beta subunit: ScsbetaG, ScsbetaA.
Step 8: Succinate <=> Fumarate. Quinone + Succinate <=> Hydroquinone + Fumarate (R02164, EC 1.3.5.1). Catalysed by succinate dehydrogenase (ubiquinone) flavoprotein subunit: SdhA (123713177), 123718938; succinate dehydrogenase (ubiquinone) iron-sulfur subunit: 123709977, SdhB (123713682); succinate dehydrogenase (ubiquinone) cytochrome b560 subunit: 123720895; succinate dehydrogenase (ubiquinone) membrane anchor subunit: SdhD (123720700).
Step 9: Fumarate <=> (S)-Malate. (S)-Malate <=> Fumarate + H2O (R01082, EC 4.2.1.2). Catalysed by fumarate hydratase, class II: 123713993.
Step 10: (S)-Malate <=> Oxaloacetate. (S)-Malate + NAD+ <=> Oxaloacetate + NADH + H+ (R00342, EC 1.1.1.37). Catalysed by malate dehydrogenase: Mdh1 (123717373); malate dehydrogenase: 123708042, 123710122, Mdh2 (123712823).

Pentose phosphate pathway (Pentose phosphate cycle) (module M00004, complete in this genome)
Step 1: beta-D-Glucose 6-phosphate <=> D-Glucono-1,5-lactone 6-phosphate. beta-D-Glucose 6-phosphate + NADP+ <=> D-Glucono-1,5-lactone 6-phosphate + NADPH + H+ (R02736, EC 1.1.1.363, 1.1.1.49). Catalysed by glucose-6-phosphate 1-dehydrogenase: Zw (123710552). Alternatively: beta-D-Glucose 6-phosphate + NAD+ <=> D-Glucono-1,5-lactone 6-phosphate + NADH + H+ (R10907, EC 1.1.1.363). Catalysed by glucose-6-phosphate 1-dehydrogenase: Zw.
Step 2: D-Glucono-1,5-lactone 6-phosphate <=> 6-Phospho-D-gluconate. D-Glucono-1,5-lactone 6-phosphate + H2O <=> 6-Phospho-D-gluconate (R02035, EC 3.1.1.31). Catalysed by 6-phosphogluconolactonase: 6pgl (123710644).
Step 3: 6-Phospho-D-gluconate <=> D-Ribulose 5-phosphate. 6-Phospho-D-gluconate + NADP+ <=> D-Ribulose 5-phosphate + CO2 + NADPH + H+ (R01528, EC 1.1.1.44). Catalysed by 6-phosphogluconate dehydrogenase: Pgd (123719013). Alternatively: 6-Phospho-D-gluconate + NAD+ <=> D-Ribulose 5-phosphate + CO2 + NADH + H+ (R10221, EC 1.1.1.343). Catalysed by 6-phosphogluconate dehydrogenase: Pgd.
Step 4: D-Ribulose 5-phosphate <=> D-Xylulose 5-phosphate (R01529, EC 5.1.3.1). Catalysed by ribulose-phosphate 3-epimerase: Rpe (123708328).
Step 5: From the product of step 3: D-Ribulose 5-phosphate <=> D-Ribose 5-phosphate. D-Ribose 5-phosphate <=> D-Ribulose 5-phosphate (R01056, EC 5.3.1.6). Catalysed by ribose 5-phosphate isomerase A: Rpi (123715386).
Step 6: D-Ribose 5-phosphate + D-Xylulose 5-phosphate <=> Sedoheptulose 7-phosphate + D-Glyceraldehyde 3-phosphate. Sedoheptulose 7-phosphate + D-Glyceraldehyde 3-phosphate <=> D-Ribose 5-phosphate + D-Xylulose 5-phosphate (R01641, EC 2.2.1.1). Catalysed by transketolase: 123714369.
Step 7: Sedoheptulose 7-phosphate + D-Glyceraldehyde 3-phosphate <=> D-Erythrose 4-phosphate + D-Fructose 6-phosphate (R08575, EC 2.2.1.2). Catalysed by transaldolase: Taldo (123715569).
Step 8: D-Erythrose 4-phosphate + D-Xylulose 5-phosphate <=> D-Fructose 6-phosphate + D-Glyceraldehyde 3-phosphate. D-Fructose 6-phosphate + D-Glyceraldehyde 3-phosphate <=> D-Erythrose 4-phosphate + D-Xylulose 5-phosphate (R01067, EC 2.2.1.1). Catalysed by transketolase: 123714369.
Step 9: D-Fructose 6-phosphate <=> alpha-D-Glucose 6-phosphate. alpha-D-Glucose 6-phosphate <=> D-Fructose 6-phosphate (R13199, EC 5.3.1.9). Catalysed by glucose-6-phosphate isomerase: Pgi (123707633).
Step 10: alpha-D-Glucose 6-phosphate <=> beta-D-Glucose 6-phosphate (R02739, EC 5.1.3.15, 5.3.1.9). Catalysed by glucose-6-phosphate 1-epimerase: 123714538; glucose-6-phosphate isomerase: Pgi.

Glycolysis (Embden-Meyerhof pathway), glucose => pyruvate (module M00001, complete in this genome)
Step 1: alpha-D-Glucose <=> alpha-D-Glucose 6-phosphate. ATP + alpha-D-Glucose <=> ADP + alpha-D-Glucose 6-phosphate (R01786, EC 2.7.1.1). Catalysed by hexokinase: 123710807, Hex-A (123712986), 123719054. Alternatively: alpha-D-Glucose + ADP <=> alpha-D-Glucose 6-phosphate + AMP (R09085, EC 2.7.1.147). Catalysed by ADP-dependent glucokinase: 123713242.
Step 2: alpha-D-Glucose 6-phosphate <=> D-Fructose 6-phosphate. Reaction R13199 (Pgi), as in step 9 of module M00004.
